AGORA 1.03 Bifidobacterium boum DSM 20432: Reactions with no subsystem
Organism: Bifidobacterium boum DSM 20432
3 reactions and 6 genes.

- ADP [cytosol] + 4 H+ [extracellular space] + phosphate [cytosol] → ATP [cytosol] + H2O [cytosol] + 3 H+ [cytosol]. ATP synthase (four protons for one ATP), encoded by g.239935.CDS.1092 and g.239935.CDS.1657 and unknown genes and g.239935.CDS.1069 and g.239935.CDS.1687 and g.239935.CDS.1143 and unknown genes.
- Reduced ferredoxin + NADP+ ⇌ Oxidized ferredoxin + H+ + NADPH in the cytosol. ferredoxin oxidoreductase, encoded by g.239935.CDS.1117.
- 0.0030965 10-Formyltetrahydrofolate + 0.0030965 2-Demethylmenaquinone 8 + 0.0030965 5-Methyltetrahydrofolate + 0.0030965 acyl carrier protein + 0.025011 Peptidoglycan polymer (n subunits) + 0.0030965 Adenosylcobalamin + 0.42793 L-alanine + 0.0030965 S-Adenosyl-L-methionine + 0.2467 L-argininium(1+) + 0.20083 L-asparagine + 0.20083 L-aspartate(1-) + 40.1102 ATP + 0.0030965 calcium(2+) + 0.0030965 Chloride + 0.010648 cardiolipin (tetraoctadecanoyl, n-C18:0) + 0.010648 cardiolipin (14-methyl-hexadecanoyl, anteiso-C17) + 0.010648 cardiolipin (15-methyl-hexadecanoyl, iso-C17) + 0.0030965 CoA + 0.0030965 Co2+ + 0.025011 core oligosaccharide lipid A + 0.084104 CTP + 0.0030965 Cu2+ + 0.076146 L-cysteine + 0.013035 dATP + 0.019003 dCTP + 0.019003 dGTP + DNA replication + 0.013035 dTTP + 0.0030965 FAD + 0.0030965 Fe2+ + 0.0030965 Fe3+ + 0.21909 L-glutamine + 0.21909 L-glutamate(1-) + 0.50987 Glycine + 0.0030965 Reduced glutathione + 0.13541 GTP + 35.5403 H2O + 0.079264 L-histidine + 0.2418 L-isoleucine + 0.0030965 potassium + 0.37539 L-leucine + 0.28544 L-lysinium(1+) + 0.1278 L-methionine + 0.0030965 magnesium + 0.0030965 Mn2+ + 0.0030965 Menaquinone 8 + 0.0030965 NAD+ + 0.0030965 NADP+ + 0.010648 phosphatidylethanolamine (dioctadecanoyl, n-C18:0) + 0.010648 Phosphatidylethanolamine (14-methyl-hexadecanoyl, anteiso-C17) + 0.010648 Phosphatidylethanolamine (15-methyl-hexadecanoyl, iso-C17) + 0.010648 Phosphatidylglycerol (dioctadecanoyl, n-C18:0) + 0.010648 Phosphatidylglycerol (14-methyl-hexadecanoyl, anteiso-C17) + 0.010648 Phosphatidylglycerol (15-methyl-hexadecanoyl, iso-C17) + 0.15452 L-phenylalanine + 0.0030965 Protoheme + 0.18435 L-proline + Protein biosynthesis + 0.0030965 Putrescine + 0.0030965 Pyridoxal 5-phosphate + 0.0030965 Ubiquinone-8 + 0.0030965 Riboflavin + RNA transcription + 0.17946 L-serine + 0.0030965 Siroheme + 0.0030965 sulfate + 0.0030965 Spermidine + 0.0030965 5,6,7,8-Tetrahydrofolate + 0.0030965 Thiamine diphosphate + 0.21107 L-threonine + 0.047202 L-tryptophan + 0.12068 L-tyrosine + 0.025011 Undecaprenyl diphosphate + 0.090832 UTP + 0.35223 L-valine + 0.0030965 Zinc → 0.025011 Peptidoglycan polymer (n-1 subunits) + 40 ADP + 0.0030965 apoprotein + Produced biomass + 0.0030965 Cobinamide + 0.0030965 5,6-Dimethylbenzimidazole + 40 H+ + 39.9969 phosphate + 0.48459 Diphosphate in the cytosol. biomass425, no gene assigned.

Genes: g.239935.CDS.1092, g.239935.CDS.1657, g.239935.CDS.1069, g.239935.CDS.1687, g.239935.CDS.1143, g.239935.CDS.1117